Anaplerotic Reactions in an organism or community that the file does not name
Subsystem of P2_D12 (Mvgnu/glyclact), a genome-scale metabolic model of an organism or community that the file does not name. It holds 8 reactions and 9 genes.
The model file names no subsystems; reactions are grouped by the subsystem or pathway that their identifiers have in BiGG, VMH, KEGG or MetaCyc, so a group may be only a fragment of its pathway.

1. Isocitrate lyase (ICL), EC 4.1.3.1
   Isocitrate → Glyoxylate + Succinate  (cytosol)
   Genes: JOLBCOOK_03184

2. Malate synthase (MALS), EC 2.3.3.9
   Acetyl-CoA + Glyoxylate + H2O → CoA + H+ + L-Malate  (cytosol)
   Genes: JOLBCOOK_03183

3. Malic enzyme (NAD) (ME1), EC 1.1.1.38, 1.1.1.39
   L-Malate + NAD+ → CO2 + NADH + Pyruvate  (cytosol)
   Genes: JOLBCOOK_02861

4. Malic enzyme (NADP) (ME2), EC 1.1.1.40
   L-Malate + NADP+ → CO2 + NADPH + Pyruvate  (cytosol)
   Genes: JOLBCOOK_03609

5. Inorganic diphosphatase (PPA), EC 3.6.1.1
   H2O + Diphosphate → H+ + 2 Phosphate  (cytosol)
   Genes: JOLBCOOK_01064 or JOLBCOOK_02978 or JOLBCOOK_03145

6. Inorganic triphosphatase (PPA2), EC 3.6.1.25
   H2O + Inorganic triphosphate → H+ + Phosphate + Diphosphate  (cytosol)
   Genes: JOLBCOOK_01064 or JOLBCOOK_02978

7. Phosphoenolpyruvate carboxylase (PPC), EC 4.1.1.31
   CO2 + H2O + Phosphoenolpyruvate → H+ + Oxaloacetate + Phosphate  (cytosol)
   Genes: JOLBCOOK_03931

8. Phosphoenolpyruvate carboxykinase (PPCK), EC 4.1.1.49
   ATP + Oxaloacetate → ADP + CO2 + Phosphoenolpyruvate  (cytosol)
   Genes: JOLBCOOK_02235